# Biosynthesis of secondary metabolites - Nitrosococcus halophilus (part 1 of 3)
KEGG pathway nhl01110
Organism: Nitrosococcus halophilus (Prokaryotes > Bacteria > other Gammaproteobacteria > Nitrosococcus)
Projected from a reference pathway through KEGG orthologs, so not all of it need apply to this organism.
Class: Pathway map

[Valine/isoleucine biosynthesis, pyruvate => valine / 2-oxobutanoate => isoleucine (module M00019, complete in this genome)]
1) Pyruvate <=> (S)-2-Acetolactate. (S)-2-Acetolactate + CO2 <=> 2 Pyruvate (R00226, EC 2.2.1.6). Catalysed by acetolactate synthase I/II/III large subunit: Nhal_0655, Nhal_1401; acetolactate synthase I/III small subunit: Nhal_0656.
2) (S)-2-Acetolactate <=> 3-Hydroxy-3-methyl-2-oxobutanoic acid (R05071, EC 1.1.1.86). Catalysed by ketol-acid reductoisomerase: Nhal_0657.
3) 3-Hydroxy-3-methyl-2-oxobutanoic acid <=> (R)-2,3-Dihydroxy-3-methylbutanoate. (R)-2,3-Dihydroxy-3-methylbutanoate + NADP+ <=> 3-Hydroxy-3-methyl-2-oxobutanoic acid + NADPH + H+ (R04440, EC 1.1.1.86). Catalysed by ketol-acid reductoisomerase: Nhal_0657.
Alternative to steps 2-3: (S)-2-Acetolactate => (R)-2,3-Dihydroxy-3-methylbutanoate. (R)-2,3-Dihydroxy-3-methylbutanoate + NADP+ <=> (S)-2-Acetolactate + NADPH + H+ (R04439, EC 1.1.1.86). Catalysed by ketol-acid reductoisomerase: Nhal_0657.
4) (R)-2,3-Dihydroxy-3-methylbutanoate <=> 3-Methyl-2-oxobutanoic acid. (R)-2,3-Dihydroxy-3-methylbutanoate <=> 3-Methyl-2-oxobutanoic acid + H2O (R04441, EC 4.2.1.9). Catalysed by dihydroxy-acid dehydratase: Nhal_3274.
5) 3-Methyl-2-oxobutanoic acid <=> L-Valine. L-Valine + 2-Oxoglutarate <=> 3-Methyl-2-oxobutanoic acid + L-Glutamate (R01214, EC 2.6.1.42). Catalysed by branched-chain amino acid aminotransferase: Nhal_0174.
6) New starting compound: 2-Oxobutanoate <=> (S)-2-Aceto-2-hydroxybutanoate. Pyruvate + 2-Oxobutanoate <=> (S)-2-Aceto-2-hydroxybutanoate + CO2 (R08648, EC 2.2.1.6). Catalysed by acetolactate synthase I/II/III large subunit: Nhal_0655, Nhal_1401; acetolactate synthase I/III small subunit: Nhal_0656.
7) (S)-2-Aceto-2-hydroxybutanoate <=> (R)-3-Hydroxy-3-methyl-2-oxopentanoate (R05069, EC 1.1.1.86). Catalysed by ketol-acid reductoisomerase: Nhal_0657.
8) (R)-3-Hydroxy-3-methyl-2-oxopentanoate <=> (R)-2,3-Dihydroxy-3-methylpentanoate. (R)-2,3-Dihydroxy-3-methylpentanoate + NADP+ <=> (R)-3-Hydroxy-3-methyl-2-oxopentanoate + NADPH + H+ (R05068, EC 1.1.1.86). Catalysed by ketol-acid reductoisomerase: Nhal_0657.
9) (R)-2,3-Dihydroxy-3-methylpentanoate <=> (S)-3-Methyl-2-oxopentanoic acid. (R)-2,3-Dihydroxy-3-methylpentanoate <=> (S)-3-Methyl-2-oxopentanoic acid + H2O (R05070, EC 4.2.1.9). Catalysed by dihydroxy-acid dehydratase: Nhal_3274.
10) (S)-3-Methyl-2-oxopentanoic acid <=> L-Isoleucine. L-Isoleucine + 2-Oxoglutarate <=> (S)-3-Methyl-2-oxopentanoic acid + L-Glutamate (R02199, EC 2.6.1.42). Catalysed by branched-chain amino acid aminotransferase: Nhal_0174.

[Riboflavin biosynthesis, plants and bacteria, GTP => riboflavin/FMN/FAD (module M00125, complete in this genome)]
1) GTP <=> 2,5-Diamino-6-(5-phospho-D-ribosylamino)pyrimidin-4(3H)-one. GTP + 4 H2O <=> Formate + 2,5-Diamino-6-(5-phospho-D-ribosylamino)pyrimidin-4(3H)-one + 2 Orthophosphate (R00425, EC 3.5.4.25). Catalysed by 3,4-dihydroxy 2-butanone 4-phosphate synthase / GTP cyclohydrolase II: Nhal_2813.
2) 2,5-Diamino-6-(5-phospho-D-ribosylamino)pyrimidin-4(3H)-one <=> 5-Amino-6-(5'-phosphoribosylamino)uracil. 2,5-Diamino-6-(5-phospho-D-ribosylamino)pyrimidin-4(3H)-one + H2O <=> 5-Amino-6-(5'-phosphoribosylamino)uracil + Ammonia (R03459, EC 3.5.4.26). Catalysed by diaminohydroxyphosphoribosylaminopyrimidine deaminase / 5-amino-6-(5-phosphoribosylamino)uracil reductase: Nhal_2054, Nhal_2811.
3) 5-Amino-6-(5'-phosphoribosylamino)uracil <=> 5-Amino-6-(5'-phospho-D-ribitylamino)uracil. 5-Amino-6-(5'-phospho-D-ribitylamino)uracil + NADP+ <=> 5-Amino-6-(5'-phosphoribosylamino)uracil + NADPH + H+ (R03458, EC 1.1.1.193). Catalysed by diaminohydroxyphosphoribosylaminopyrimidine deaminase / 5-amino-6-(5-phosphoribosylamino)uracil reductase: Nhal_2054, Nhal_2811.
4) 5-Amino-6-(5'-phospho-D-ribitylamino)uracil <=> 5-Amino-6-(1-D-ribitylamino)uracil. 5-Amino-6-(5'-phospho-D-ribitylamino)uracil + H2O <=> 5-Amino-6-(1-D-ribitylamino)uracil + Orthophosphate (R07280, EC 3.1.3.104). Catalysed by FMN hydrolase / 5-amino-6-(5-phospho-D-ribitylamino)uracil phosphatase: Nhal_1876.
5) New starting compound: D-Ribulose 5-phosphate <=> L-3,4-Dihydroxybutan-2-one 4-phosphate. D-Ribulose 5-phosphate <=> L-3,4-Dihydroxybutan-2-one 4-phosphate + Formate (R07281, EC 4.1.99.12). Catalysed by 3,4-dihydroxy 2-butanone 4-phosphate synthase / GTP cyclohydrolase II: Nhal_2813.
6) 5-Amino-6-(1-D-ribitylamino)uracil + L-3,4-Dihydroxybutan-2-one 4-phosphate <=> 6,7-Dimethyl-8-(D-ribityl)lumazine. 5-Amino-6-(1-D-ribitylamino)uracil + L-3,4-Dihydroxybutan-2-one 4-phosphate <=> 6,7-Dimethyl-8-(D-ribityl)lumazine + 2 H2O + Orthophosphate (R04457, EC 2.5.1.78). Catalysed by 6,7-dimethyl-8-ribityllumazine synthase: Nhal_2446.
7) 6,7-Dimethyl-8-(D-ribityl)lumazine <=> Riboflavin. 2 6,7-Dimethyl-8-(D-ribityl)lumazine <=> Riboflavin + 5-Amino-6-(1-D-ribitylamino)uracil (R00066, EC 2.5.1.9). Catalysed by riboflavin synthase: Nhal_2812.
8) Riboflavin <=> FMN. ATP + Riboflavin <=> ADP + FMN (R00549, EC 2.7.1.26). Catalysed by riboflavin kinase / FMN adenylyltransferase: Nhal_2800.
9) FMN <=> FAD. ATP + FMN <=> Diphosphate + FAD (R00161, EC 2.7.7.2). Catalysed by riboflavin kinase / FMN adenylyltransferase: Nhal_2800.

[Histidine biosynthesis, PRPP => histidine (module M00026, complete in this genome)]
1) 5-Phospho-alpha-D-ribose 1-diphosphate <=> 1-(5-Phospho-D-ribosyl)-ATP. 1-(5-Phospho-D-ribosyl)-ATP + Diphosphate <=> ATP + 5-Phospho-alpha-D-ribose 1-diphosphate (R01071, EC 2.4.2.17). Catalysed by ATP phosphoribosyltransferase: Nhal_0350; ATP phosphoribosyltransferase regulatory subunit: Nhal_3724.
2) 1-(5-Phospho-D-ribosyl)-ATP <=> Phosphoribosyl-AMP. 1-(5-Phospho-D-ribosyl)-ATP + H2O <=> Phosphoribosyl-AMP + Diphosphate (R04035, EC 3.6.1.31). Catalysed by phosphoribosyl-ATP pyrophosphohydrolase: Nhal_0051.
3) Phosphoribosyl-AMP <=> 5-(5-Phospho-D-ribosylaminoformimino)-1-(5-phosphoribosyl)-imidazole-4-carboxamide. Phosphoribosyl-AMP + H2O <=> 5-(5-Phospho-D-ribosylaminoformimino)-1-(5-phosphoribosyl)-imidazole-4-carboxamide (R04037, EC 3.5.4.19). Catalysed by phosphoribosyl-AMP cyclohydrolase: Nhal_0052.
4) 5-(5-Phospho-D-ribosylaminoformimino)-1-(5-phosphoribosyl)-imidazole-4-carboxamide <=> N-(5'-Phospho-D-1'-ribulosylformimino)-5-amino-1-(5''-phospho-D-ribosyl)-4-imidazolecarboxamide (R04640, EC 5.3.1.16). Catalysed by phosphoribosylformimino-5-aminoimidazole carboxamide ribotide isomerase: Nhal_0054, Nhal_3880.
5) N-(5'-Phospho-D-1'-ribulosylformimino)-5-amino-1-(5''-phospho-D-ribosyl)-4-imidazolecarboxamide <=> D-erythro-1-(Imidazol-4-yl)glycerol 3-phosphate. N-(5'-Phospho-D-1'-ribulosylformimino)-5-amino-1-(5''-phospho-D-ribosyl)-4-imidazolecarboxamide + L-Glutamine <=> D-erythro-1-(Imidazol-4-yl)glycerol 3-phosphate + 1-(5'-Phosphoribosyl)-5-amino-4-imidazolecarboxamide + L-Glutamate (R04558, EC 4.3.2.10). Catalysed by imidazole glycerol-phosphate synthase subunit HisF: Nhal_0053; imidazole glycerol-phosphate synthase subunit HisH: Nhal_0055.
6) D-erythro-1-(Imidazol-4-yl)glycerol 3-phosphate <=> 3-(Imidazol-4-yl)-2-oxopropyl phosphate. D-erythro-1-(Imidazol-4-yl)glycerol 3-phosphate <=> 3-(Imidazol-4-yl)-2-oxopropyl phosphate + H2O (R03457, EC 4.2.1.19). Catalysed by imidazoleglycerol-phosphate dehydratase: Nhal_0056.
7) 3-(Imidazol-4-yl)-2-oxopropyl phosphate <=> L-Histidinol phosphate. L-Histidinol phosphate + 2-Oxoglutarate <=> 3-(Imidazol-4-yl)-2-oxopropyl phosphate + L-Glutamate (R03243, EC 2.6.1.9). Catalysed by histidinol-phosphate aminotransferase: Nhal_0352, Nhal_2632.
8) L-Histidinol phosphate <=> L-Histidinol. Reaction R03013. No gene is listed for this step.
9) L-Histidinol <=> L-Histidinal. L-Histidinol + NAD+ <=> L-Histidinal + NADH + H+ (R03012, EC 1.1.1.23). Catalysed by histidinol dehydrogenase: Nhal_0351.
10) L-Histidinal <=> L-Histidine. L-Histidinal + H2O + NAD+ <=> L-Histidine + NADH + H+ (R01163, EC 1.1.1.23). Catalysed by histidinol dehydrogenase: Nhal_0351.

[Ubiquinone biosynthesis, prokaryotes, chorismate (+ polyprenyl-PP) => ubiquinol (module M00117, complete in this genome)]
1) Chorismate <=> 4-Hydroxybenzoate. 4-Hydroxybenzoate + Pyruvate <=> Chorismate (R01302, EC 4.1.3.40). Catalysed by chorismate lyase / 3-hydroxybenzoate synthase: Nhal_2765.
2) 4-Hydroxybenzoate + all-trans-Polyprenyl diphosphate <=> 4-Hydroxy-3-polyprenylbenzoate. all-trans-Polyprenyl diphosphate + 4-Hydroxybenzoate <=> 4-Hydroxy-3-polyprenylbenzoate + Diphosphate (R05000, EC 2.5.1.39). Catalysed by 4-hydroxybenzoate polyprenyltransferase: Nhal_0761.
3) 4-Hydroxy-3-polyprenylbenzoate <=> 2-Polyprenylphenol. 2-Polyprenylphenol + CO2 <=> 4-Hydroxy-3-polyprenylbenzoate (R04985, EC 4.1.1.98). Catalysed by 4-hydroxy-3-polyprenylbenzoate decarboxylase: Nhal_0458; flavin prenyltransferase: Nhal_2363.
4) 2-Polyprenylphenol <=> 2-Polyprenyl-6-hydroxyphenol. 2-Polyprenylphenol + NADPH + H+ + Oxygen <=> 2-Polyprenyl-6-hydroxyphenol + NADP+ + H2O (R08768, EC 1.14.13.240). Catalysed by 2-polyprenylphenol 6-hydroxylase: Nhal_3718.
5) 2-Polyprenyl-6-hydroxyphenol <=> 2-Polyprenyl-6-methoxyphenol. 2-Polyprenyl-6-hydroxyphenol + S-Adenosyl-L-methionine <=> 2-Polyprenyl-6-methoxyphenol + S-Adenosyl-L-homocysteine (R08769, EC 2.1.1.222). Catalysed by 2-polyprenyl-6-hydroxyphenyl methylase / 3-demethylubiquinone-9 3-methyltransferase: Nhal_2413.
6) 2-Polyprenyl-6-methoxyphenol <=> 2-Methoxy-6-all-trans-polyprenyl-1,4-benzoquinol. 2-Polyprenyl-6-methoxyphenol + Oxygen <=> 2-Methoxy-6-all-trans-polyprenyl-1,4-benzoquinol + H2O (R12658, EC 1.14.13.-). Catalysed by 2-octaprenyl-6-methoxyphenol hydroxylase: Nhal_3717.
7) 2-Methoxy-6-all-trans-polyprenyl-1,4-benzoquinol <=> 5-Methoxy-2-methyl-3-(all-trans-polyprenyl)benzene-1,4-diol. S-Adenosyl-L-methionine + 2-Methoxy-6-all-trans-polyprenyl-1,4-benzoquinol <=> S-Adenosyl-L-homocysteine + 5-Methoxy-2-methyl-3-(all-trans-polyprenyl)benzene-1,4-diol (R09737, EC 2.1.1.201). Catalysed by demethylmenaquinone methyltransferase / 2-methoxy-6-polyprenyl-1,4-benzoquinol methylase: Nhal_2366, Nhal_3597.
8) 5-Methoxy-2-methyl-3-(all-trans-polyprenyl)benzene-1,4-diol <=> 3-Demethylubiquinol. 5-Methoxy-2-methyl-3-(all-trans-polyprenyl)benzene-1,4-diol + Reduced acceptor + Oxygen <=> 3-Demethylubiquinol + Acceptor + H2O (R12067, EC 1.14.99.60). Catalysed by 3-demethoxyubiquinol 3-hydroxylase: Nhal_0847.
9) 3-Demethylubiquinol <=> Ubiquinol. S-Adenosyl-L-methionine + 3-Demethylubiquinol <=> S-Adenosyl-L-homocysteine + Ubiquinol (R12657, EC 2.1.1.64). Catalysed by 2-polyprenyl-6-hydroxyphenyl methylase / 3-demethylubiquinone-9 3-methyltransferase: Nhal_2413.

[Shikimate pathway, phosphoenolpyruvate + erythrose-4P => chorismate (module M00022, complete in this genome)]
1) Phosphoenolpyruvate + D-Erythrose 4-phosphate <=> 2-Dehydro-3-deoxy-D-arabino-heptonate 7-phosphate. Phosphoenolpyruvate + D-Erythrose 4-phosphate + H2O <=> 2-Dehydro-3-deoxy-D-arabino-heptonate 7-phosphate + Orthophosphate (R01826, EC 2.5.1.54). Catalysed by 3-deoxy-7-phosphoheptulonate synthase: Nhal_2615; 3-deoxy-7-phosphoheptulonate synthase: Nhal_3136.
2) 2-Dehydro-3-deoxy-D-arabino-heptonate 7-phosphate <=> 3-Dehydroquinate. 2-Dehydro-3-deoxy-D-arabino-heptonate 7-phosphate <=> 3-Dehydroquinate + Orthophosphate (R03083, EC 4.2.3.4). Catalysed by 3-dehydroquinate synthase: Nhal_3885.
3) 3-Dehydroquinate <=> 3-Dehydroshikimate. 3-Dehydroquinate <=> 3-Dehydroshikimate + H2O (R03084, EC 4.2.1.10). Catalysed by 3-dehydroquinate dehydratase II: Nhal_3559.
4) 3-Dehydroshikimate <=> Shikimate. Shikimate + NADP+ <=> 3-Dehydroshikimate + NADPH + H+ (R02413, EC 1.1.1.25). Catalysed by shikimate dehydrogenase: Nhal_3712.
5) Shikimate <=> Shikimate 3-phosphate. ATP + Shikimate <=> ADP + Shikimate 3-phosphate (R02412, EC 2.7.1.71). Catalysed by shikimate kinase: Nhal_3886.
6) Shikimate 3-phosphate <=> 5-O-(1-Carboxyvinyl)-3-phosphoshikimate. Phosphoenolpyruvate + Shikimate 3-phosphate <=> Orthophosphate + 5-O-(1-Carboxyvinyl)-3-phosphoshikimate (R03460, EC 2.5.1.19). Catalysed by 3-phosphoshikimate 1-carboxyvinyltransferase: Nhal_2634.
7) 5-O-(1-Carboxyvinyl)-3-phosphoshikimate <=> Chorismate. 5-O-(1-Carboxyvinyl)-3-phosphoshikimate <=> Chorismate + Orthophosphate (R01714, EC 4.2.3.5). Catalysed by chorismate synthase: Nhal_0274.

[Tryptophan biosynthesis, chorismate => tryptophan (module M00023, complete in this genome)]
1) Chorismate <=> Anthranilate. Chorismate + Ammonia <=> Anthranilate + Pyruvate + H2O (R00985, EC 4.1.3.27). Catalysed by anthranilate synthase component I: Nhal_0684; anthranilate synthase component II: Nhal_0683. Alternatively: Chorismate + L-Glutamine <=> Anthranilate + Pyruvate + L-Glutamate (R00986, EC 4.1.3.27). Catalysed by anthranilate synthase component I: Nhal_0684; anthranilate synthase component II: Nhal_0683.
2) Anthranilate <=> N-(5-Phospho-D-ribosyl)anthranilate. N-(5-Phospho-D-ribosyl)anthranilate + Diphosphate <=> Anthranilate + 5-Phospho-alpha-D-ribose 1-diphosphate (R01073, EC 2.4.2.18). Catalysed by anthranilate phosphoribosyltransferase: Nhal_0682.
3) N-(5-Phospho-D-ribosyl)anthranilate <=> 1-(2-Carboxyphenylamino)-1-deoxy-D-ribulose 5-phosphate (R03509, EC 5.3.1.24). Catalysed by phosphoribosylanthranilate isomerase: Nhal_1968.
4) 1-(2-Carboxyphenylamino)-1-deoxy-D-ribulose 5-phosphate <=> Indoleglycerol phosphate. 1-(2-Carboxyphenylamino)-1-deoxy-D-ribulose 5-phosphate <=> Indoleglycerol phosphate + CO2 + H2O (R03508, EC 4.1.1.48). Catalysed by indole-3-glycerol phosphate synthase: Nhal_0681.
5) Indoleglycerol phosphate <=> L-Tryptophan. L-Serine + Indoleglycerol phosphate <=> L-Tryptophan + D-Glyceraldehyde 3-phosphate + H2O (R02722, EC 4.2.1.20). Catalysed by tryptophan synthase alpha chain: Nhal_1970; tryptophan synthase beta chain: Nhal_1969.

[Trehalose biosynthesis, D-glucose-1P => trehalose (module M00565, complete in this genome)]
1) D-Glucose 1-phosphate <=> ADP-glucose. ATP + D-Glucose 1-phosphate <=> Diphosphate + ADP-glucose (R00948, EC 2.7.7.27). Catalysed by glucose-1-phosphate adenylyltransferase: Nhal_1098, Nhal_1499.
2) ADP-glucose <=> Amylose. ADP-glucose + Amylose <=> ADP + Amylose (R02421, EC 2.4.1.21). Catalysed by starch synthase: Nhal_0095, Nhal_2214.
3) Amylose <=> Starch (R02110, EC 2.4.1.18). Catalysed by 1,4-alpha-glucan branching enzyme: Nhal_1097, Nhal_2489; 1,4-alpha-glucan branching enzyme: Nhal_0096.
4) Starch <=> Maltodextrin. Starch + n H2O <=> (n+1) Maltodextrin (R11261, EC 3.2.1.68). Catalysed by isoamylase: Nhal_1244, Nhal_3095.
5) Maltodextrin <=> 1-alpha-D-[(1->4)-alpha-D-Glucosyl](n-1)-alpha-D-glucopyranoside (R01824, EC 5.4.99.15). Catalysed by (1->4)-alpha-D-glucan 1-alpha-D-glucosylmutase: Nhal_3102.
6) 1-alpha-D-[(1->4)-alpha-D-Glucosyl](n-1)-alpha-D-glucopyranoside <=> alpha,alpha-Trehalose. 1-alpha-D-[(1->4)-alpha-D-Glucosyl](n-1)-alpha-D-glucopyranoside + H2O <=> alpha,alpha-Trehalose + Maltodextrin (R11256, EC 3.2.1.141). Catalysed by maltooligosyltrehalose trehalohydrolase: Nhal_3101.

[Leucine biosynthesis, 2-oxoisovalerate => 2-oxoisocaproate (module M00432, complete in this genome)]
1) 3-Methyl-2-oxobutanoic acid + Acetyl-CoA <=> alpha-Isopropylmalate. alpha-Isopropylmalate + CoA <=> Acetyl-CoA + 3-Methyl-2-oxobutanoic acid + H2O (R01213, EC 2.3.3.13). Catalysed by 2-isopropylmalate synthase: Nhal_0659.
2) alpha-Isopropylmalate <=> (2R,3S)-3-Isopropylmalate. alpha-Isopropylmalate <=> 2-Isopropylmaleate + H2O (R03968, EC 4.2.1.33). Catalysed by 3-isopropylmalate/(R)-2-methylmalate dehydratase large subunit: Nhal_0270; 3-isopropylmalate/(R)-2-methylmalate dehydratase small subunit: Nhal_1961. Then: (2R,3S)-3-Isopropylmalate <=> 2-Isopropylmaleate + H2O (R04001, EC 4.2.1.33). Catalysed by 3-isopropylmalate/(R)-2-methylmalate dehydratase large subunit: Nhal_0270; 3-isopropylmalate/(R)-2-methylmalate dehydratase small subunit: Nhal_1961.
3) (2R,3S)-3-Isopropylmalate => 4-Methyl-2-oxopentanoate. (2R,3S)-3-Isopropylmalate + NAD+ <=> (2S)-2-Isopropyl-3-oxosuccinate + NADH + H+ (R04426, EC 1.1.1.85). Catalysed by 3-isopropylmalate dehydrogenase: Nhal_1962. Then: 4-Methyl-2-oxopentanoate + CO2 <=> (2S)-2-Isopropyl-3-oxosuccinate (R01652). Non-enzymatic.

[dTDP-L-Rha biosynthesis, Glc-1P => dTDP-L-Rha (module M00793, complete in this genome)]
1) D-Glucose 1-phosphate <=> dTDP-glucose. dTTP + D-Glucose 1-phosphate <=> Diphosphate + dTDP-glucose (R02328, EC 2.7.7.24). Catalysed by glucose-1-phosphate thymidylyltransferase: Nhal_2217.
2) dTDP-glucose <=> dTDP-4-oxo-6-deoxy-D-glucose. dTDP-glucose <=> dTDP-4-oxo-6-deoxy-D-glucose + H2O (R06513, EC 4.2.1.46). Catalysed by dTDP-glucose 4,6-dehydratase: Nhal_2216.
3) dTDP-4-oxo-6-deoxy-D-glucose <=> dTDP-4-dehydro-beta-L-rhamnose (R06514, EC 5.1.3.13). Catalysed by dTDP-4-dehydrorhamnose 3,5-epimerase: Nhal_2218.
4) dTDP-4-dehydro-beta-L-rhamnose <=> dTDP-L-rhamnose. dTDP-L-rhamnose + NADP+ <=> dTDP-4-dehydro-beta-L-rhamnose + NADPH + H+ (R02777, EC 1.1.1.133). Catalysed by dTDP-4-dehydrorhamnose reductase: Nhal_2219.

[Cysteine biosynthesis, serine => cysteine (module M00021, complete in this genome)]
1) L-Serine <=> O-Acetyl-L-serine. L-Serine + Acetyl-CoA <=> O-Acetyl-L-serine + CoA (R00586, EC 2.3.1.30). Catalysed by serine O-acetyltransferase: Nhal_1928.
2) O-Acetyl-L-serine + Hydrogen sulfide <=> L-Cysteine. O-Acetyl-L-serine + Hydrogen sulfide <=> L-Cysteine + Acetate (R00897, EC 2.5.1.47). Catalysed by cysteine synthase: Nhal_3487.

[Photorespiration (module M00532, partly present)]
1) D-Ribulose 1,5-bisphosphate <=> 2-Phosphoglycolate + 3-Phospho-D-glycerate. D-Ribulose 1,5-bisphosphate + Oxygen <=> 3-Phospho-D-glycerate + 2-Phosphoglycolate (R03140, EC 4.1.1.39). Catalysed by ribulose-bisphosphate carboxylase large chain: Nhal_3435, Nhal_3442; ribulose-bisphosphate carboxylase small chain: Nhal_3436, Nhal_3443.
2) 2-Phosphoglycolate <=> Glycolate. 2-Phosphoglycolate + H2O <=> Glycolate + Orthophosphate (R01334, EC 3.1.3.18). Catalysed by phosphoglycolate phosphatase: Nhal_0685, Nhal_2635.
3) Glycolate + Oxygen <=> Glyoxylate + Hydrogen peroxide (R00475, EC 1.1.3.15). Catalysed by glycolate dehydrogenase FAD-linked subunit: Nhal_2761; glycolate dehydrogenase FAD-binding subunit: Nhal_2670; glycolate dehydrogenase iron-sulfur subunit: Nhal_0846, Nhal_2667.
4) Hydrogen peroxide <=> Oxygen. 2 Hydrogen peroxide <=> Oxygen + 2 H2O (R00009, EC 1.11.1.6). Catalysed by catalase: Nhal_1142.
5) From the product of step 3: Glyoxylate + L-Glutamate <=> 2-Oxoglutarate + Glycine. Glycine + 2-Oxoglutarate <=> Glyoxylate + L-Glutamate (R00372, EC 2.6.1.44). Catalysed by alanine-glyoxylate transaminase / serine-glyoxylate transaminase / serine-pyruvate transaminase: Nhal_2764.
Alternative to step 5: Glyoxylate => Glycine. L-Alanine + Glyoxylate <=> Pyruvate + Glycine (R00369, EC 2.6.1.44). Catalysed by alanine-glyoxylate transaminase / serine-glyoxylate transaminase / serine-pyruvate transaminase: Nhal_2764.
6) Glycine <=> L-Serine. 5,10-Methylenetetrahydrofolate + Glycine + H2O <=> Tetrahydrofolate + L-Serine (R00945, EC 2.1.2.1). Catalysed by glycine hydroxymethyltransferase: Nhal_2809.
7) L-Serine + Glyoxylate <=> Hydroxypyruvate + Glycine (R00588, EC 2.6.1.45). Catalysed by alanine-glyoxylate transaminase / serine-glyoxylate transaminase / serine-pyruvate transaminase: Nhal_2764.
8) Hydroxypyruvate <=> D-Glycerate. D-Glycerate + NAD+ <=> Hydroxypyruvate + NADH + H+ (R01388, EC 1.1.1.29). Catalysed by glycerate dehydrogenase: Nhal_2802.
9) D-Glycerate <=> 3-Phospho-D-glycerate. ATP + D-Glycerate <=> ADP + 3-Phospho-D-glycerate (R01514, EC 2.7.1.31). Catalysed by D-glycerate 3-kinase: Nhal_2762.
10) From the product of step 7: Glycine <=> Ammonia. Glycine + Tetrahydrofolate + NAD+ <=> 5,10-Methylenetetrahydrofolate + Ammonia + CO2 + NADH + H+ (R01221, EC 1.4.1.27). Catalysed by glycine cleavage system P protein (glycine dehydrogenase) subunit 1: Nhal_1101; glycine cleavage system P protein (glycine dehydrogenase) subunit 2: Nhal_3681; dihydrolipoyl dehydrogenase: Nhal_0101, Nhal_2782, Nhal_2902; glycine cleavage system T protein (aminomethyltransferase): Nhal_3938; glycine cleavage system H protein: Nhal_1100.

[Heme biosynthesis, plants and bacteria, glutamate => heme (module M00121, partly present)]
1) L-Glutamate <=> L-Glutamyl-tRNA(Glu). tRNA(Glu) + L-Glutamate + ATP <=> L-Glutamyl-tRNA(Glu) + Diphosphate + AMP (R05578, EC 6.1.1.17). Catalysed by glutamyl-tRNA synthetase: Nhal_3867.
2) L-Glutamyl-tRNA(Glu) <=> (S)-4-Amino-5-oxopentanoate. L-Glutamyl-tRNA(Glu) + NADPH + H+ <=> (S)-4-Amino-5-oxopentanoate + tRNA(Glu) + NADP+ (R04109, EC 1.2.1.70). Catalysed by glutamyl-tRNA reductase: Nhal_3927.
3) (S)-4-Amino-5-oxopentanoate <=> 5-Aminolevulinate. 5-Aminolevulinate <=> (S)-4-Amino-5-oxopentanoate (R02272, EC 5.4.3.8). Catalysed by glutamate-1-semialdehyde 2,1-aminomutase: Nhal_3767.
4) 5-Aminolevulinate <=> Porphobilinogen. 2 5-Aminolevulinate <=> Porphobilinogen + 2 H2O (R00036, EC 4.2.1.24). Catalysed by porphobilinogen synthase: Nhal_3711.
5) Porphobilinogen <=> Hydroxymethylbilane. 4 Porphobilinogen + H2O <=> Hydroxymethylbilane + 4 Ammonia (R00084, EC 2.5.1.61). Catalysed by hydroxymethylbilane synthase: Nhal_3936.
6) Hydroxymethylbilane <=> Uroporphyrinogen III. Reaction R03165. No gene is listed for this step.
7) Uroporphyrinogen III <=> Coproporphyrinogen III. Uroporphyrinogen III <=> Coproporphyrinogen III + 4 CO2 (R03197, EC 4.1.1.37). Catalysed by uroporphyrinogen decarboxylase: Nhal_3810.
8) Coproporphyrinogen III <=> Protoporphyrinogen IX. Coproporphyrinogen III + Oxygen <=> Protoporphyrinogen IX + 2 CO2 + 2 H2O (R03220, EC 1.3.3.3). Catalysed by coproporphyrinogen III oxidase: Nhal_3463.
9) Protoporphyrinogen IX => Protoporphyrin. Protoporphyrinogen IX + 3 Acceptor <=> Protoporphyrin + 3 Reduced acceptor (R12605, EC 1.3.99.-). Catalysed by protoporphyrinogen IX oxidase: Nhal_3520.
10) Protoporphyrin <=> Heme. Protoporphyrin + Fe2+ <=> Heme + 2 H+ (R00310, EC 4.98.1.1). Catalysed by protoporphyrin/coproporphyrin ferrochelatase: Nhal_1056.

[C5 isoprenoid biosynthesis, non-mevalonate pathway (module M00096, partly present)]
1) D-Glyceraldehyde 3-phosphate + Pyruvate <=> 1-Deoxy-D-xylulose 5-phosphate. Pyruvate + D-Glyceraldehyde 3-phosphate <=> 1-Deoxy-D-xylulose 5-phosphate + CO2 (R05636, EC 2.2.1.7). Catalysed by 1-deoxy-D-xylulose-5-phosphate synthase: Nhal_1241.
2) 1-Deoxy-D-xylulose 5-phosphate <=> 2-C-Methyl-D-erythritol 4-phosphate. 2-C-Methyl-D-erythritol 4-phosphate + NADP+ <=> 1-Deoxy-D-xylulose 5-phosphate + NADPH + H+ (R05688, EC 1.1.1.267). Catalysed by 1-deoxy-D-xylulose-5-phosphate reductoisomerase: Nhal_2458.
3) 2-C-Methyl-D-erythritol 4-phosphate <=> 4-(Cytidine 5'-diphospho)-2-C-methyl-D-erythritol. 2-C-Methyl-D-erythritol 4-phosphate + CTP <=> 4-(Cytidine 5'-diphospho)-2-C-methyl-D-erythritol + Diphosphate (R05633, EC 2.7.7.60). Catalysed by 2-C-methyl-D-erythritol 4-phosphate cytidylyltransferase: Nhal_2681.
4) 4-(Cytidine 5'-diphospho)-2-C-methyl-D-erythritol <=> 2-Phospho-4-(cytidine 5'-diphospho)-2-C-methyl-D-erythritol. 4-(Cytidine 5'-diphospho)-2-C-methyl-D-erythritol + ATP <=> 2-Phospho-4-(cytidine 5'-diphospho)-2-C-methyl-D-erythritol + ADP (R05634, EC 2.7.1.148). Catalysed by 4-diphosphocytidyl-2-C-methyl-D-erythritol kinase: Nhal_3924.
5) 2-Phospho-4-(cytidine 5'-diphospho)-2-C-methyl-D-erythritol <=> 2-C-Methyl-D-erythritol 2,4-cyclodiphosphate. 2-Phospho-4-(cytidine 5'-diphospho)-2-C-methyl-D-erythritol <=> 2-C-Methyl-D-erythritol 2,4-cyclodiphosphate + CMP (R05637, EC 4.6.1.12). Catalysed by 2-C-methyl-D-erythritol 2,4-cyclodiphosphate synthase: Nhal_2682.
6) 2-C-Methyl-D-erythritol 2,4-cyclodiphosphate <=> 1-Hydroxy-2-methyl-2-butenyl 4-diphosphate. 2-C-Methyl-D-erythritol 2,4-cyclodiphosphate + 2 Reduced ferredoxin <=> 1-Hydroxy-2-methyl-2-butenyl 4-diphosphate + H2O + 2 Oxidized ferredoxin (R08689, EC 1.17.7.1). Catalysed by (E)-4-hydroxy-3-methylbut-2-enyl-diphosphate synthase: Nhal_1234. Alternatively: 1-Hydroxy-2-methyl-2-butenyl 4-diphosphate + H2O + Oxidized flavodoxin <=> 2-C-Methyl-D-erythritol 2,4-cyclodiphosphate + Reduced flavodoxin (R10859, EC 1.17.7.3). Catalysed by (E)-4-hydroxy-3-methylbut-2-enyl-diphosphate synthase: Nhal_1234.
7) 1-Hydroxy-2-methyl-2-butenyl 4-diphosphate <=> Isopentenyl diphosphate. 1-Hydroxy-2-methyl-2-butenyl 4-diphosphate + 2 Reduced ferredoxin + 2 H+ <=> Isopentenyl diphosphate + 2 Oxidized ferredoxin + H2O (R05884, EC 1.17.7.4). Catalysed by 4-hydroxy-3-methylbut-2-en-1-yl diphosphate reductase: Nhal_1240.
8) Isopentenyl diphosphate <=> Dimethylallyl diphosphate. Reaction R01123. No gene is listed for this step.

[Lysine biosynthesis, DAP aminotransferase pathway, aspartate => lysine (module M00527, partly present)]
1) L-Aspartate <=> 4-Phospho-L-aspartate. ATP + L-Aspartate <=> ADP + 4-Phospho-L-aspartate (R00480, EC 2.7.2.4). Catalysed by aspartate kinase: Nhal_1121, Nhal_1976.
2) 4-Phospho-L-aspartate <=> L-Aspartate 4-semialdehyde. L-Aspartate 4-semialdehyde + Orthophosphate + NADP+ <=> 4-Phospho-L-aspartate + NADPH + H+ (R02291, EC 1.2.1.11). Catalysed by aspartate-semialdehyde dehydrogenase: Nhal_1963.
3) L-Aspartate 4-semialdehyde <=> (2S,4S)-4-Hydroxy-2,3,4,5-tetrahydrodipicolinate. L-Aspartate 4-semialdehyde + Pyruvate <=> (2S,4S)-4-Hydroxy-2,3,4,5-tetrahydrodipicolinate + H2O (R10147, EC 4.3.3.7). Catalysed by 4-hydroxy-tetrahydrodipicolinate synthase: Nhal_0651.
